# Phenylalanine metabolism - Klebsiella pneumoniae subsp. pneumoniae KPNIH10
KEGG pathway kpc00360
Organism: Klebsiella pneumoniae subsp. pneumoniae KPNIH10 (Prokaryotes > Bacteria > Enterobacteria > Klebsiella)
The steps and any description are KEGG's general ones. This genome's genes are matched to them by orthology.
Class: Metabolism > Amino acid metabolism

## Phenylacetate degradation, phenylaxetate => acetyl-CoA/succinyl-CoA (module M00878, complete in this genome)
(1) Phenylacetic acid => Phenylacetyl-CoA. ATP + Phenylacetic acid + CoA <=> AMP + Diphosphate + Phenylacetyl-CoA (R02539, EC 6.2.1.30). Catalysed by phenylacetate-CoA ligase: KPNIH10_11910.
(2) Phenylacetyl-CoA => 2-(1,2-Epoxy-1,2-dihydrophenyl)acetyl-CoA. Phenylacetyl-CoA + Oxygen + NADPH + H+ <=> 2-(1,2-Epoxy-1,2-dihydrophenyl)acetyl-CoA + H2O + NADP+ (R09838, EC 1.14.13.149). Catalysed by ring-1,2-phenylacetyl-CoA epoxidase subunit PaaA: paaA (KPNIH10_11860); ring-1,2-phenylacetyl-CoA epoxidase subunit PaaB: paaB (KPNIH10_11865); ring-1,2-phenylacetyl-CoA epoxidase subunit PaaC: KPNIH10_11870; ring-1,2-phenylacetyl-CoA epoxidase subunit PaaD: KPNIH10_11875; ring-1,2-phenylacetyl-CoA epoxidase subunit PaaE: KPNIH10_11880.
(3) 2-(1,2-Epoxy-1,2-dihydrophenyl)acetyl-CoA <=> 2-Oxepin-2(3H)-ylideneacetyl-CoA (R09837, EC 5.3.3.18). Catalysed by 2-(1,2-epoxy-1,2-dihydrophenyl)acetyl-CoA isomerase: KPNIH10_11890.
(4) 2-Oxepin-2(3H)-ylideneacetyl-CoA => 3-Oxo-5,6-dehydrosuberyl-CoA semialdehyde. 2-Oxepin-2(3H)-ylideneacetyl-CoA + H2O <=> 3-Oxo-5,6-dehydrosuberyl-CoA semialdehyde (R09836, EC 3.3.2.12). Catalysed by oxepin-CoA hydrolase / 3-oxo-5,6-dehydrosuberyl-CoA semialdehyde dehydrogenase: KPNIH10_11855.
(5) 3-Oxo-5,6-dehydrosuberyl-CoA semialdehyde => 3-Oxo-5,6-dehydrosuberyl-CoA. 3-Oxo-5,6-dehydrosuberyl-CoA semialdehyde + NADP+ + H2O <=> 3-Oxo-5,6-dehydrosuberyl-CoA + NADPH + H+ (R09820, EC 1.2.1.91). Catalysed by oxepin-CoA hydrolase / 3-oxo-5,6-dehydrosuberyl-CoA semialdehyde dehydrogenase: KPNIH10_11855.
(6) 3-Oxo-5,6-dehydrosuberyl-CoA => 5-Carboxy-2-pentenoyl-CoA. 3-Oxo-5,6-dehydrosuberyl-CoA + CoA <=> 5-Carboxy-2-pentenoyl-CoA + Acetyl-CoA (R09839, EC 2.3.1.223). Catalysed by 3-oxo-5,6-didehydrosuberyl-CoA/3-oxoadipyl-CoA thiolase: KPNIH10_11905; 2-(1,2-epoxy-1,2-dihydrophenyl)acetyl-CoA isomerase: KPNIH10_11890.
(7) 5-Carboxy-2-pentenoyl-CoA => (3S)-3-Hydroxyadipyl-CoA. 5-Carboxy-2-pentenoyl-CoA + H2O <=> (3S)-3-Hydroxyadipyl-CoA (R06942, EC 4.2.1.17). Catalysed by enoyl-CoA hydratase: KPNIH10_11885.
(8) (3S)-3-Hydroxyadipyl-CoA => 3-Oxoadipyl-CoA. (3S)-3-Hydroxyadipyl-CoA + NAD+ <=> 3-Oxoadipyl-CoA + NADH + H+ (R06941, EC 1.1.1.157). Catalysed by 3-hydroxybutyryl-CoA dehydrogenase: KPNIH10_11895, KPNIH10_14985.
(9) 3-Oxoadipyl-CoA => Succinyl-CoA. Succinyl-CoA + Acetyl-CoA <=> CoA + 3-Oxoadipyl-CoA (R00829, EC 2.3.1.174). Catalysed by 3-oxo-5,6-didehydrosuberyl-CoA/3-oxoadipyl-CoA thiolase: KPNIH10_11905.

## Trans-cinnamate degradation, trans-cinnamate => acetyl-CoA (module M00545, complete in this genome)
(1) trans-Cinnamate => cis-3-(3-Carboxyethenyl)-3,5-cyclohexadiene-1,2-diol. trans-Cinnamate + Oxygen + NADH + H+ <=> cis-3-(3-Carboxyethenyl)-3,5-cyclohexadiene-1,2-diol + NAD+ (R06783, EC 1.14.12.19). Catalysed by 3-phenylpropionate/trans-cinnamate dioxygenase ferredoxin reductase component: KPNIH10_22080.
(2) cis-3-(3-Carboxyethenyl)-3,5-cyclohexadiene-1,2-diol => trans-2,3-Dihydroxycinnamate. Reaction R06785. No gene is listed for this step.
(3) From the substrate of step 1: trans-Cinnamate => trans-3-Hydroxycinnamate. Reaction R06781. No gene is listed for this step.
(4) trans-3-Hydroxycinnamate => trans-2,3-Dihydroxycinnamate. trans-3-Hydroxycinnamate + Oxygen + NADH + H+ <=> trans-2,3-Dihydroxycinnamate + H2O + NAD+ (R06787, EC 1.14.13.127). Catalysed by 3-(3-hydroxy-phenyl)propionate hydroxylase: mhpA (KPNIH10_15325).
(5) trans-2,3-Dihydroxycinnamate => 2-Hydroxy-6-ketononatrienedioate. trans-2,3-Dihydroxycinnamate + Oxygen <=> 2-Hydroxy-6-ketononatrienedioate (R06788, EC 1.13.11.16). Catalysed by 2,3-dihydroxyphenylpropionate 1,2-dioxygenase: mhpB (KPNIH10_15320).
(6) 2-Hydroxy-6-ketononatrienedioate => 2-Hydroxy-2,4-pentadienoate. 2-Hydroxy-6-ketononatrienedioate + H2O <=> 2-Hydroxy-2,4-pentadienoate + Fumarate (R06789, EC 3.7.1.14). Catalysed by 2-hydroxy-6-oxonona-2,4-dienedioate hydrolase: KPNIH10_15315.
(7) 2-Hydroxy-2,4-pentadienoate => 4-Hydroxy-2-oxopentanoate. 2-Hydroxy-2,4-pentadienoate + H2O <=> 4-Hydroxy-2-oxopentanoate (R02601, EC 4.2.1.80). Catalysed by 2-keto-4-pentenoate hydratase: KPNIH10_15310.
(8) 4-Hydroxy-2-oxopentanoate => Acetaldehyde. Acetaldehyde + Pyruvate <=> 4-Hydroxy-2-oxopentanoate (R00750, EC 4.1.3.39). Catalysed by 4-hydroxy 2-oxovalerate aldolase: KPNIH10_15300.
(9) Acetaldehyde <=> Acetyl-CoA. Acetaldehyde + CoA + NAD+ <=> Acetyl-CoA + NADH + H+ (R00228, EC 1.2.1.10). Catalysed by acetaldehyde dehydrogenase: KPNIH10_15305.

## Further reactions
3-(2,3-Dihydroxyphenyl)propanoate => 2-Hydroxy-6-oxonona-2,4-diene-1,9-dioate. 3-(2,3-Dihydroxyphenyl)propanoate + Oxygen <=> 2-Hydroxy-6-oxonona-2,4-diene-1,9-dioate (R04376, EC 1.13.11.16). Catalysed by 2,3-dihydroxyphenylpropionate 1,2-dioxygenase: mhpB.
2-Hydroxy-6-oxonona-2,4-diene-1,9-dioate => Succinate + 2-Hydroxy-2,4-pentadienoate. 2-Hydroxy-2,4-pentadienoate + Succinate <=> 2-Hydroxy-6-oxonona-2,4-diene-1,9-dioate + H2O (R02603, EC 3.7.1.14). Catalysed by 2-hydroxy-6-oxonona-2,4-dienedioate hydrolase: KPNIH10_15315.
3-(3-Hydroxyphenyl)propanoic acid => 3-(2,3-Dihydroxyphenyl)propanoate. 3-(3-Hydroxyphenyl)propanoic acid + Oxygen + NADH + H+ <=> 3-(2,3-Dihydroxyphenyl)propanoate + H2O + NAD+ (R06786, EC 1.14.13.127). Catalysed by 3-(3-hydroxy-phenyl)propionate hydroxylase: mhpA.
Phenylpropanoate => cis-3-(Carboxy-ethyl)-3,5-cyclo-hexadiene-1,2-diol. Phenylpropanoate + Oxygen + NADH + H+ <=> cis-3-(Carboxy-ethyl)-3,5-cyclo-hexadiene-1,2-diol + NAD+ (R06782, EC 1.14.12.19). Catalysed by 3-phenylpropionate/trans-cinnamate dioxygenase ferredoxin reductase component: KPNIH10_22080.
Phenylacetyl-CoA => Phenylacetic acid. Phenylacetyl-CoA + H2O <=> Phenylacetic acid + CoA (R09840, EC 3.1.2.-). Catalysed by acyl-CoA thioesterase: KPNIH10_11900.
Phenyllactate <=> Phenylpyruvate. Phenyllactate + NAD+ <=> Phenylpyruvate + NADH + H+ (R01370, EC 1.1.1.237). Catalysed by hydroxycarboxylate dehydrogenase B: KPNIH10_15160.
Phenylpyruvate <=> L-Phenylalanine. L-Phenylalanine + 2-Oxoglutarate <=> Phenylpyruvate + L-Glutamate (R00694, EC 2.6.1.1, 2.6.1.57, 2.6.1.9). Catalysed by aspartate aminotransferase: KPNIH10_09210; histidinol-phosphate aminotransferase: KPNIH10_17325; aromatic-amino-acid transaminase: KPNIH10_01490, KPNIH10_11715.
D-Phenylalanine => Phenylpyruvate. D-Phenylalanine + H2O + Quinone <=> Phenylpyruvate + Ammonia + Hydroquinone (R01374, EC 1.4.5.1). Catalysed by D-amino-acid dehydrogenase: KPNIH10_15595, KPNIH10_16305.
Phenylacetaldehyde <=> Phenylacetic acid. Phenylacetaldehyde + NAD+ + H2O <=> Phenylacetic acid + NADH + H+ (R02536, EC 1.2.1.39). Catalysed by phenylacetaldehyde dehydrogenase: KPNIH10_06785, KPNIH10_11835.
L-Phenylalanine => N-Acetyl-L-phenylalanine. Acetyl-CoA + L-Phenylalanine <=> CoA + N-Acetyl-L-phenylalanine (R00693, EC 2.3.1.53). Catalysed by L-phenylalanine/L-methionine N-acetyltransferase: KPNIH10_24690.
L-Phenylalanine => 2-Phenylacetamide. L-Phenylalanine + Oxygen <=> 2-Phenylacetamide + CO2 (R00698, EC 1.11.1.21). Catalysed by catalase-peroxidase: KPNIH10_13795.
Phenethylamine <=> Phenylacetaldehyde. Phenethylamine + Oxygen + H2O <=> Phenylacetaldehyde + Ammonia + Hydrogen peroxide (R02613, EC 1.4.3.21). Catalysed by primary-amine oxidase: tynA (KPNIH10_11850).
Phenyllactate <=> Phenylpyruvate. Phenyllactate + NADP+ <=> Phenylpyruvate + NADPH + H+ (R01371, EC 1.1.1.237). Catalysed by hydroxycarboxylate dehydrogenase B: KPNIH10_15160.
Phenylethyl alcohol <=> Phenylacetaldehyde. Phenylethyl alcohol + NAD+ <=> Phenylacetaldehyde + NADH + H+ (R02611, EC 1.1.1.90). Catalysed by aryl-alcohol dehydrogenase: KPNIH10_14440.

## Modules complete in this genome
Trans-cinnamate degradation, trans-cinnamate => acetyl-CoA (M00545)
Phenylacetate degradation, phenylaxetate => acetyl-CoA/succinyl-CoA (M00878)
